One subsystem of 161_or_mb1_mdr_rdr_dp_mb2_lib_bz_fix (JorgeAEP/JorgeEspejel_MasterThesis), a genome-scale metabolic model of an organism or community that the file does not name: 16 reactions and 19 genes.
The model file names no subsystems; reactions are grouped by the subsystem or pathway that their identifiers have in BiGG, VMH, KEGG or MetaCyc, so a group may be only a fragment of its pathway.

1. Phosphoribosylpyrophosphate synthetase, EC 2.7.6.1
   ATP + Alpha-D-Ribose 5-phosphate <-> AMP + H+ + 5-Phospho-alpha-D-ribose 1-diphosphate  (cytosol)
   Genes: JKJGDJ_02383 or JKJGDJ_04384

2. ATP phosphoribosyltransferase, EC 2.4.2.17
   ATP + 5-Phospho-alpha-D-ribose 1-diphosphate -> Diphosphate + 1-(5-Phosphoribosyl)-ATP  (cytosol)
   Genes: JKJGDJ_04336 or (JKJGDJ_04336 and JKJGDJ_04940)

3. Phosphoribosyl-ATP pyrophosphatase, EC 3.6.1.31
   H2O + 1-(5-Phosphoribosyl)-ATP -> H+ + Diphosphate + 1-(5-Phosphoribosyl)-AMP  (cytosol)
   Genes: JKJGDJ_02051 or JKJGDJ_02052

4. Phosphoribosyl-AMP cyclohydrolase, EC 3.5.4.19
   H2O + 1-(5-Phosphoribosyl)-AMP -> 1-(5-Phosphoribosyl)-5-[(5-phosphoribosylamino)methylideneamino]imidazole-4-carboxamide  (cytosol)
   Genes: JKJGDJ_02052

5. 1-(5-phosphoribosyl)-5-[(5-phosphoribosylamino)methylideneamino)imidazole-4-carboxamide isomerase, EC 5.3.1.16
   1-(5-Phosphoribosyl)-5-[(5-phosphoribosylamino)methylideneamino]imidazole-4-carboxamide <-> 5-[(5-phospho-1-deoxyribulos-1-ylamino)methylideneamino]-1-(5-phosphoribosyl)imidazole-4-carboxamide  (cytosol)
   Genes: JKJGDJ_04344

6. Imidazole-glycerol-3-phosphate synthase, EC 2.4.2.-, 4.1.3.-
   L-Glutamine + 5-[(5-phospho-1-deoxyribulos-1-ylamino)methylideneamino]-1-(5-phosphoribosyl)imidazole-4-carboxamide -> 5-Amino-1-(5-Phospho-D-ribosyl)imidazole-4-carboxamide + D-erythro-1-(Imidazol-4-yl)glycerol 3-phosphate + L-Glutamate + H+  (cytosol)
   Genes: JKJGDJ_04343 or JKJGDJ_04345 or (JKJGDJ_04343 and JKJGDJ_04345)

7. Imidazoleglycerol-phosphate dehydratase, EC 4.2.1.19
   D-erythro-1-(Imidazol-4-yl)glycerol 3-phosphate -> H2O + 3-(Imidazol-4-yl)-2-oxopropyl phosphate  (cytosol)
   Genes: JKJGDJ_04342

8. Histidinol-phosphate transaminase, EC 2.6.1.9
   L-Glutamate + 3-(Imidazol-4-yl)-2-oxopropyl phosphate -> 2-Oxoglutarate + L-Histidinol phosphate  (cytosol)
   Genes: JKJGDJ_04341 or JKJGDJ_04368

9. Histidinol-phosphatase, EC 3.1.3.15
   H2O + L-Histidinol phosphate -> L-Histidinol + Phosphate  (cytosol)
   Genes: JKJGDJ_02627

10. Histidinol dehydrogenase, cytosol, EC 1.1.1.23
   H2O + L-Histidinol + 2 NAD+ -> 3 H+ + L-Histidine + 2 NADH  (cytosol)
   Genes: JKJGDJ_04337

11. Histidase r, EC 4.3.1.3
   L-Histidine -> Ammonium + Urocanate  (cytosol)
   Genes: JKJGDJ_04532

12. Urocanase, EC 4.2.1.49
   H2O + Urocanate -> 4-Imidazolone-5-propanoate  (cytosol)
   Genes: JKJGDJ_04533

13. Imidazolonepropionase, EC 3.5.2.7
   4-Imidazolone-5-propanoate + H2O -> N-Formimidoyl-L-glutamate  (cytosol)
   Genes: JKJGDJ_04536

14. N formimino L glutamate inimohydrolase
   N-Formimidoyl-L-glutamate + H2O -> N-Formyl-L-glutamate + Ammonium  (cytosol)
   Genes: JKJGDJ_04538

15. N Formyl L glutamate amidohydrolase
   H2O + N-Formyl-L-glutamate -> Formate + L-Glutamate  (cytosol)
   Genes: JKJGDJ_04537

16. Histidinol dehydrogenase, EC 1.1.1.23
   H2O + L-Histidinol + 2 NAD+ -> 3 H+ + L-Histidine + 2 NADH  (cytosol)
   Genes: JKJGDJ_04337

Genes: JKJGDJ_04336, JKJGDJ_04940, JKJGDJ_04538, JKJGDJ_04337, JKJGDJ_04532, JKJGDJ_02627, JKJGDJ_04341, JKJGDJ_04368, JKJGDJ_04343, JKJGDJ_04345, JKJGDJ_04342, JKJGDJ_04536, JKJGDJ_04537, JKJGDJ_02052, JKJGDJ_02051, JKJGDJ_04344, JKJGDJ_02383, JKJGDJ_04384, JKJGDJ_04533

Subsystem: Histidine metabolism